Blautia obeum ATCC 29174 (cgj-tang/MAMBO_MCMC_run): Glycolysis / Gluconeogenesis
Organism: Blautia obeum ATCC 29174
20 reactions and 29 genes.
The model file names no subsystems; reactions are grouped by the subsystem or pathway that their identifiers have in BiGG, VMH, KEGG or MetaCyc, so a group may be only a fragment of its pathway.

1. enolase, EC 4.2.1.11
   D-Glycerate 2-phosphate <=> H2O + Phosphoenolpyruvate  (cytosol)
   Genes: g.1354.peg.2975 [g271] or g.1354.peg.2789 [g272]

2. pyruvate kinase, EC 3.4.2.1
   ADP + H+ + Phosphoenolpyruvate => ATP + pyruvate  (cytosol)
   Genes: g.1354.peg.1134 [g517]

3. L-lactate dehydrogenase, EC 1.1.1.27
   (S)-lactate + NAD+ <=> H+ + NADH + pyruvate  (cytosol)
   Genes: g.1354.peg.1772 [g8] or g.1354.peg.1772 [g8]

4. aldose 1-epimerase (glucose), reversible, EC 5.1.3.3
   beta D-glucose <=> D-glucose  (cytosol)
   Genes: g.1354.peg.687 [g316]

5. hexokinase (D-glucose:ATP), EC 1.1.1.35
   ATP + D-glucose => ADP + D-Glucose 6-phosphate + H+  (cytosol)
   Genes: g.1354.peg.1612 [g368]

6. glucose-6-phosphate isomerase, EC 5.3.1.9
   D-Glucose 6-phosphate <=> D-Fructose 6-phosphate  (cytosol)
   Genes: g.1354.peg.1145 [g313]

7. beta-D-Glucose 6-phosphate ketol-isomerase, EC 5.3.1.9
   beta-D-glucose 6-phosphate <=> D-Fructose 6-phosphate  (cytosol)
   Genes: g.1354.peg.1145 [g313]

8. phosphofructokinase, EC 2.7.1.11
   ATP + D-Fructose 6-phosphate => ADP + D-Fructose 1,6-bisphosphate + H+  (cytosol)
   Genes: g.1354.peg.3215 [g300] or g.1354.peg.3118 [g299]

9. fructose-bisphosphate aldolase, EC 4.1.2.13
   D-Fructose 1,6-bisphosphate <=> Dihydroxyacetone phosphate + Glyceraldehyde 3-phosphate  (cytosol)
   Genes: g.1354.peg.2053 [g274] or g.1354.peg.513 [g275] or g.1354.peg.2839 [g276] or g.1354.peg.2223 [g277]

10. triose-phosphate isomerase, EC 5.3.1.1
   Dihydroxyacetone phosphate <=> Glyceraldehyde 3-phosphate  (cytosol)
   Genes: g.1354.peg.1988 [g585]

11. glyceraldehyde-3-phosphate dehydrogenase, EC 1.2.1.12
   Glyceraldehyde 3-phosphate + NAD+ + phosphate <=> 3-Phospho-D-glyceroyl phosphate + H+ + NADH  (cytosol)
   Genes: g.1354.peg.1675 [g270]

12. phosphoglycerate kinase, EC 2.7.2.3
   3-Phospho-D-glycerate + ATP <=> 3-Phospho-D-glyceroyl phosphate + ADP  (cytosol)
   Genes: g.1354.peg.1260 [g476]
   KEGG R01512

13. fructose-bisphosphatase, EC 3.1.3.11
   D-Fructose 1,6-bisphosphate + H2O => D-Fructose 6-phosphate + phosphate  (cytosol)
   Genes: g.1354.peg.2856 [g278] or g.1354.peg.1252 [g279]

14. glycogen synthase (ADPGlc), EC 2.4.1.21
   ADP alpha-D-glucoside(2-) => ADP + Glycogen + H+  (cytosol)
   Genes: g.1354.peg.1923 [g325]

15. glycogen phosphorylase
   Glycogen + phosphate => D-Glucose 1-phosphate  (cytosol)
   Genes: g.1354.peg.904 [g323] or g.1354.peg.1660 [g324]

16. glucose-1-phosphate adenylyltransferase, EC 2.7.7.27
   ATP + D-Glucose 1-phosphate + H+ => ADP alpha-D-glucoside(2-) + Diphosphate  (cytosol)
   Genes: (g.1354.peg.3247 [g329] or g.1354.peg.3065 [g330] or g.1354.peg.495 [g331]) and g.1354.peg.597 [g332]

17. ATPD-glucose 6-phosphotransferase, EC 2.7.1.1
   ATP + beta D-glucose => ADP + beta-D-glucose 6-phosphate + H+  (cytosol)
   Genes: g.1354.peg.1612 [g368]

18. Phosphoenolpyruvate carboxykinase (GTP), EC 4.1.1.32
   GTP + Oxaloacetate => CO2 + GDP + Phosphoenolpyruvate  (cytosol)
   Genes: g.1354.peg.2636 [g454]

19. phosphoglycerate mutase, EC 5.4.2.1
   D-Glycerate 2-phosphate <=> 3-Phospho-D-glycerate  (cytosol)
   Genes: g.1354.peg.1896 [g480]
   KEGG R01518

20. D-Glyceraldehyde:NAD+ oxidoreductase Glycerolipid metabolism EC:1.2.1.3
   D-Glyceraldehyde + H2O + NAD+ <=> D-glycerate + 2 H+ + NADH  (cytosol)
   Genes: g.1354.peg.1052 [g25] or g.1354.peg.113 [g26]